De Novo Triacylglycerol Biosynthesis TG(20:3(8Z,11Z,14Z)/20:3(5Z,8Z,11Z)/22:4(7Z,10Z,13Z,16Z)) (SMP0141513)

Organism: Mus musculus
Category: Metabolite Pathway / Metabolic

Description:
A triglyceride (TG, triacylglycerol, TAG, or triacylglyceride) is an ester derived from glycerol and three fatty acids. Triglycerides are the main constituents of body fat in humans and other animals, as well as vegetable fat. They are also present in the blood to enable the bidirectional transference of adipose fat and blood glucose from the liver, and are a major component of human skin oils. (Wikipedia) De novo biosynthesis of triglycerides is also known as the phosphatidic acid pathway, and it is mainly associated with the liver and adipose tissue. All membrane-localized enzymes are coloured dark green in the image. First, dihydroxyacetone phosphate (or glycerone phosphate) from glycolysis is used by the cytosolic enzyme glycerol-3-phosphate dehydrogenase [NAD(+)] to synthesize sn-glycerol 3-phosphate. Second, the mitochondrial outer membrane enzyme glycerol-3-phosphate acyltransferase esterifies an acyl-group to the sn-1 position of sn-glycerol 3-phosphate to form 1-acyl-sn-glycerol 3-phosphate (lysophosphatidic acid or LPA). The next three steps are localized to the endoplasmic reticulum membrane. The enzyme 1-acyl-sn-glycerol-3-phosphate acyltransferase converts LPA into phosphatidic acid (1,2-diacyl-sn-glycerol 3-phosphate) by esterifying an acyl-group to the sn-2 position of the glycerol backbone. Next, magnesium-dependent phosphatidate phosphatase catalyzes the conversion of phosphatidic acid into diacylglycerol. Last, the enzyme diacylglycerol O-acyltransferase synthesizes triacylglycerol from diacylglycerol and a fatty acyl-CoA.

Proteins:
Glycerol-3-phosphate dehydrogenase [NAD(+)], cytoplasmic (Gpd1, P13707); Glycerol-3-phosphate dehydrogenase [NAD(+)], cytoplasmic (Gpd1, Q5DTS5); Glycerol-3-phosphate acyltransferase; 1-acyl-sn-glycerol-3-phosphate acyltransferase

Genes in the diagram:
Gpam, Agpat1, Lpin1, Dgat1

Metabolites:
Adrenoyl-CoA; Coenzyme A; DG(20:3(8Z,11Z,14Z)/20:3(5Z,8Z,11Z)/0:0); Dihomo-γ-Linolenoyl-CoA; Dihydroxyacetone phosphate; Glycerol 3-phosphate; Hydrogen Ion; LysoPA(20:3(8Z,11Z,14Z)/0:0); Meadoyl-CoA; NAD; NADH; PA(20:3(8Z,11Z,14Z)/20:3(5Z,8Z,11Z)); Phosphate; TG(20:3(8Z,11Z,14Z)/20:3(5Z,8Z,11Z)/22:4(7Z,10Z,13Z,16Z)); Water

Reactions among these elements:
1. Dihydroxyacetone phosphate + NADH => Glycerol 3-phosphate + NAD; catalyst: Glycerol-3-phosphate dehydrogenase [NAD(+)], cytoplasmic (Gpd1)
2. Dihomo-γ-Linolenoyl-CoA + Glycerol 3-phosphate => Coenzyme A + LysoPA(20:3(8Z,11Z,14Z)/0:0); catalyst: Glycerol-3-phosphate acyltransferase (Gpam)
3. LysoPA(20:3(8Z,11Z,14Z)/0:0) + Meadoyl-CoA => Coenzyme A + PA(20:3(8Z,11Z,14Z)/20:3(5Z,8Z,11Z)); catalyst: 1-Acyl-sn-glycerol-3-phosphate acyltransferase
4. PA(20:3(8Z,11Z,14Z)/20:3(5Z,8Z,11Z)) + Water => DG(20:3(8Z,11Z,14Z)/20:3(5Z,8Z,11Z)/0:0) + Phosphate; catalyst: Phosphatidate phosphatase
5. DG(20:3(8Z,11Z,14Z)/20:3(5Z,8Z,11Z)/0:0) + Adrenoyl-CoA => TG(20:3(8Z,11Z,14Z)/20:3(5Z,8Z,11Z)/22:4(7Z,10Z,13Z,16Z)) + Coenzyme A; catalyst: Diacylglycerol O-acyltransferase

References:
PMID 3027100, PMID 3755721, PMID 3015943, PMID 1721057, PMID 16682971, PMID 16141072, PMID 9299423, PMID 14656967, PMID 15367102, PMID 11792863, PMID 11138012, PMID 9789033